pichia (ISCB-Academy/ISCB-Academy-Tutorial-Community-Modelling): genome-scale metabolic model of an organism or community that the file does not name
File pichia.xml in the GitHub repository ISCB-Academy/ISCB-Academy-Tutorial-Community-Modelling.

The model has 1371 reactions, 971 metabolites and 814 genes. Metabolites by compartment: cytoplasm 603, extracellular 213, mitochondrion 155.

Subsystems (reactions, genes):
- Exchange Reaction: 211, 0
- Transport Reaction: 208, 110
- Fatty acid Biosynthesis: 97, 11
- Transport Mitochondrial: 80, 7
- Purine Metabolism: 76, 59
- Sphingolipid Metabolism: 49, 18
- Valine, leucine and isoleucine Metabolism: 36, 22
- Fatty Acid Metabolism: 35, 7
- Arginine and Proline Metabolism: 31, 28
- Glycolysis/Gluconeogenesis: 29, 39
- Folate Metabolism: 23, 18
- Pyrimidine Metabolism: 23, 19
- Nucleotide Salvage Pathway: 21, 4
- Phenylalanine, Tyrosine and Trytophan Biosynthesis: 21, 20
- Oxidative Phosphorylation: 20, 92
- Glycine, serine and threonine metabolism: 20, 20
- Sucrose and Starch Metabolism: 18, 37
- Sterol Biosynthesis: 17, 12
- Citrate cycle (TCA cycle): 16, 21
- Cysteine and Methionine Metabolism: 16, 15
- Phospholipid Metabolism: 16, 16
- Dipeptide metabolism: 16, 6
- Pentose Phosphate Pathway: 14, 20
- Pyruvate Metabolism: 13, 18
- Glycerolipid Metabolism: 13, 18
- Thiamine Metabolism: 13, 8
- Fructose and Mannose Metabolism: 13, 9
- Alternate Carbon metabolism: 12, 4
- Porphyrin and chlorophyll metabolism: 12, 11
- Terpenoid Backbone Synthesis: 12, 11
- Nitrogen Metabolism: 11, 9
- Tryptophan Metabolism: 10, 6
- Lysine Biosynthesis: 10, 10
- Amino Sugar Metabolism: 10, 21
- Riboflavin Metabolism: 10, 13
- Pantotheonate and CoA metabolism: 10, 10
- Quinone Synthesis: 9, 6
- Inositol Phosphate Metabolism: 9, 12
- Vitamin B6 Metabolism: 9, 6
- Valine, leucine and isoleucine Biosynthesis: 8, 9
- Sulphur Metabolism: 8, 10
- Histidine Metabolism: 8, 5
- Pentose and glucuronate interconversions: 8, 6
- Nicotinate and nicotinamide metabolism: 8, 8
- Tyrosine Metabolism: 7, 2
- Butanoate Metabolism: 6, 12
- Phospholipid Biosynthesis: 6, 3
- Glutathione Metabolism: 6, 11
- Pantothenate and CoA Biosynthesis: 5, 3
- Glyoxalate and Dicarboxylate Metabolism: 5, 8
- NAD Biosynthesis: 5, 1
- Propanoate Metabolism: 4, 6
- Alanine, aspartate and glutamate metabolism: 4, 4
- Galactose Metabolism: 4, 7
- Anaplerotic reactions: 3, 3
- Phenylalanine Metabolism: 3, 2
- Biotin Metabolism: 3, 4
- Reactions with no subsystem: 1, 0

Biomass reaction Biomass Formation reaction: 0.6107 1,3-beta-D-Glucan + 44.4 H2O + 0.2714 Glycogen + 0.319 L-Glutamate + 44.4 ATP + 0.0444 AMP + 0.1817 L-Glutamine + 0.1566 L-Aspartate + 0.4735 L-Alanine + 0.4724 Glycine + 0.0559 L-Methionine + 0.1821 L-Arginine + 0.1511 L-Asparagine + 0.4528 Chitin (monomer) + 0.0388 CMP + 0.0511 L-Cysteine + 0.0112 dAMP + 0.0084 dCMP + 0.0084 dGMP + 0.0112 dTMP + 0.056 Ergosterol + 0.0361 GMP + 0.1005 L-Histidine + 0.1454 L-Isoleucine + 0.2451 L-Leucine + 0.2624 L-Lysine + 0.7156 Mannan + 0.000255 Phosphatidylcholine + 4.1e-05 phosphatidylethanolamine + 0.1147 L-Phenylalanine + 0.1592 L-Proline + 1.5e-05 phosphatidyl-1D-myo-inositol + 0.233 L-Serine + 0.1809 L-Threonine + 0.076 Trehalose + 0.0248 L-Tryptophan + 0.0741 L-Tyrosine + 0.0522 UMP + 0.2201 L-Valine + 0.0022 zymosterol => 44.4 H+ + 44.4 ADP + 44.4 Phosphate